One subsystem of KBase model GCF_000418365.1, a genome-scale metabolic model of Corynebacterium terpenotabidum Y-11: 56 reactions and 43 genes.
The model file names no subsystems; reactions are grouped by the subsystem or pathway that their identifiers have in BiGG, VMH, KEGG or MetaCyc, so a group may be only a fragment of its pathway.

1. L-methionine R-oxide transport via ABC system
   H2O [cytosol] + ATP [cytosol] + L-methionine R-oxide [extracellular space] -> ADP [cytosol] + Phosphate [cytosol] + H+ [cytosol] + L-methionine R-oxide [cytosol]
   Genes: A606_RS09440 and A606_RS09430

2. Lead (Pb+2) ABC transporter
   H2O [cytosol] + ATP [cytosol] + Pb [cytosol] -> ADP [cytosol] + Phosphate [cytosol] + H+ [cytosol] + Pb [extracellular space]
   Genes: A606_RS00530

3. arsenobetaine transport in via proton symport
   H+ [extracellular space] + ARSENOBETAINE [extracellular space] <-> H+ [cytosol] + ARSENOBETAINE [cytosol]
   Genes: A606_RS11470

4. oligopeptide-transporting ATPase, EC 3.6.3.23, 3.A.1.5.-
   H2O [cytosol] + ATP [cytosol] + L-alanylglycine [extracellular space] -> ADP [cytosol] + Phosphate [cytosol] + H+ [cytosol] + L-alanylglycine [cytosol]
   Genes: A606_RS00115 or A606_RS02545 or A606_RS00105

5. Dipeptide transport via ABC system (ala-thr), EC 3.A.1.5.-
   H2O [cytosol] + ATP [cytosol] + ala-L-Thr-L [extracellular space] -> ADP [cytosol] + Phosphate [cytosol] + H+ [cytosol] + ala-L-Thr-L [cytosol]
   Genes: A606_RS00115 or A606_RS02545 or A606_RS00105

6. phosphate ABC transporter permease protein
   PPi [cytosol] + H+ [cytosol] -> PPi [extracellular space] + H+ [extracellular space]
   Genes: A606_RS10245

7. Dipeptide transport via ABC system (ala-glu), EC 3.A.1.5.-
   H2O [cytosol] + ATP [cytosol] + ala-L-glu-L [extracellular space] -> ADP [cytosol] + Phosphate [cytosol] + H+ [cytosol] + ala-L-glu-L [cytosol]
   Genes: A606_RS00115 or A606_RS02545 or A606_RS00105

8. salicin transport via PEP:Pyr PTS
   Phosphoenolpyruvate [cytosol] + Salicin [extracellular space] <-> Pyruvate [cytosol] + Salicin-6P [cytosol]
   Genes: A606_RS05110 and A606_RS06565

9. oligopeptide-transporting ATPase, EC 3.6.3.23, 3.A.1.5.-
   H2O [cytosol] + ATP [cytosol] + Cys-Gly [extracellular space] -> ADP [cytosol] + Phosphate [cytosol] + H+ [cytosol] + Cys-Gly [cytosol]
   Genes: A606_RS00115 or A606_RS02545 or A606_RS00105

10. Ammonia transport via diffusion
   NH3 [extracellular space] <-> NH3 [cytosol]
   Genes: A606_RS04090 and A606_RS04095 and A606_RS04065 and A606_RS07120

11. hexanesulfonate transport via ABC system
   H2O [cytosol] + ATP [cytosol] + hexanesulfonate [extracellular space] -> ADP [cytosol] + Phosphate [cytosol] + H+ [cytosol] + hexanesulfonate [cytosol]
   Genes: A606_RS03895 and A606_RS03890

12. oligopeptide-transporting ATPase, EC 3.6.3.23, 3.A.1.5.-
   H2O [cytosol] + ATP [cytosol] + Gly-Met [extracellular space] -> ADP [cytosol] + Phosphate [cytosol] + H+ [cytosol] + Gly-Met [cytosol]
   Genes: A606_RS00115 or A606_RS02545 or A606_RS00105

13. Proline-specific permease
   H+ [extracellular space] + GABA [extracellular space] <-> H+ [cytosol] + GABA [cytosol]
   Genes: A606_RS10550

14. cytochrome oxidase bo3 (ubiquinol-8: 2.5 protons)
   0.5 O2 [cytosol] + 2.5 H+ [cytosol] + Ubiquinol-8 [cytosol] -> H2O [cytosol] + 2.5 H+ [extracellular space] + Ubiquinone-8 [cytosol]
   Genes: (A606_RS11580 and A606_RS11585) or A606_RS10470 or (A606_RS04640 and A606_RS04645) or (A606_RS11595 and A606_RS11590)

15. oligopeptide-transporting ATPase, EC 3.6.3.23, 3.A.1.5.-
   H2O [cytosol] + ATP [cytosol] + ala-L-asp-L [extracellular space] -> ADP [cytosol] + Phosphate [cytosol] + H+ [cytosol] + ala-L-asp-L [cytosol]
   Genes: A606_RS00115 or A606_RS02545 or A606_RS00105

16. Gly-Phe ABC transporters, EC 3.A.1.5.-
   H2O [cytosol] + ATP [cytosol] + Gly-Phe [extracellular space] -> ADP [cytosol] + Phosphate [cytosol] + H+ [cytosol] + Gly-Phe [cytosol]
   Genes: A606_RS00115 or A606_RS02545 or A606_RS00105

17. Gly-Cys ABC transporters, EC 3.A.1.5.-
   H2O [cytosol] + ATP [cytosol] + Gly-Cys [extracellular space] -> ADP [cytosol] + Phosphate [cytosol] + H+ [cytosol] + Gly-Cys [cytosol]
   Genes: A606_RS00115 or A606_RS02545 or A606_RS00105

18. Xanthine ion-coupled transport, EC 2.A.40.-.-
   H+ [extracellular space] + XAN [extracellular space] <-> H+ [cytosol] + XAN [cytosol]
   Genes: A606_RS11420

19. oligopeptide-transporting ATPase, EC 3.6.3.23, 3.A.1.5.-
   H2O [cytosol] + ATP [cytosol] + Gly-Gln [extracellular space] -> ADP [cytosol] + Phosphate [cytosol] + H+ [cytosol] + Gly-Gln [cytosol]
   Genes: A606_RS00115 or A606_RS02545 or A606_RS00105

20. cytosine transport in via proton symport
   H+ [extracellular space] + Cytosine [extracellular space] <-> H+ [cytosol] + Cytosine [cytosol]
   Genes: A606_RS11515

21. Inorganic phosphate transporter, EC 2.A.20.-.-
   Phosphate [cytosol] + H+ [cytosol] -> Phosphate [extracellular space] + H+ [extracellular space]
   Genes: A606_RS10245

22. ZN2t4
   Zn2+ [cytosol] + H+ [extracellular space] + K+ [extracellular space] <-> Zn2+ [extracellular space] + H+ [cytosol] + K+ [cytosol]
   Genes: A606_RS07380

23. L-tryptophan transport in via proton symport, EC 2.A.3.1.-
   L-Tryptophan [extracellular space] + H+ [extracellular space] <-> L-Tryptophan [cytosol] + H+ [cytosol]
   Genes: A606_RS00445

24. Gly-Try ABC transporters, EC 3.A.1.5.-
   H2O [cytosol] + ATP [cytosol] + Gly-Tyr [extracellular space] -> ADP [cytosol] + Phosphate [cytosol] + H+ [cytosol] + Gly-Tyr [cytosol]
   Genes: A606_RS00115 or A606_RS02545 or A606_RS00105

25. Proton sodium antiport
   H+ [cytosol] + Na+ [extracellular space] <-> H+ [extracellular space] + Na+ [cytosol]
   Genes: (A606_RS07525 and A606_RS02940) or (A606_RS07525 and A606_RS02940)

26. Glycine betaine transport via proton symport, reversible, EC 2.A.1.6.-
   H+ [extracellular space] + BET [extracellular space] <-> H+ [cytosol] + BET [cytosol]
   Genes: A606_RS11470

27. cobalt transport in/out via permease (no H+)
   Co2+ [cytosol] <-> Co2+ [extracellular space]
   Genes: A606_RS07735

28. L-methionine S-oxide transport via ABC system
   H2O [cytosol] + ATP [cytosol] + L-Methionine S-oxide [extracellular space] -> ADP [cytosol] + Phosphate [cytosol] + H+ [cytosol] + L-Methionine S-oxide [cytosol]
   Genes: A606_RS09440 and A606_RS09430

29. oligopeptide-transporting ATPase, EC 3.6.3.23, 3.A.1.5.-
   H2O [cytosol] + ATP [cytosol] + Ala-Leu [extracellular space] -> ADP [cytosol] + Phosphate [cytosol] + H+ [cytosol] + Ala-Leu [cytosol]
   Genes: A606_RS00115 or A606_RS02545 or A606_RS00105

30. cadminum transport out via antiport
   H+ [extracellular space] + K+ [extracellular space] + Cd2+ [cytosol] <-> H+ [cytosol] + K+ [cytosol] + Cd2+ [extracellular space]
   Genes: A606_RS07380

31. cysteate transport via ABC system
   H2O [cytosol] + ATP [cytosol] + L-Cysteate [extracellular space] -> ADP [cytosol] + Phosphate [cytosol] + H+ [cytosol] + L-Cysteate [cytosol]
   Genes: A606_RS03895 and A606_RS03890

32. oligopeptide-transporting ATPase, EC 3.6.3.23
   H2O [cytosol] + ATP [cytosol] + gly-asp-L [extracellular space] -> ADP [cytosol] + Phosphate [cytosol] + H+ [cytosol] + gly-asp-L [cytosol]
   Genes: A606_RS00115 or A606_RS02545 or A606_RS00105

33. MOPS transport via ABC system
   H2O [cytosol] + ATP [cytosol] + MOPS [extracellular space] -> ADP [cytosol] + Phosphate [cytosol] + H+ [cytosol] + MOPS [cytosol]
   Genes: A606_RS03895 and A606_RS03890

34. Hypoxanthine ion-coupled transport
   H+ [extracellular space] + HYXN [extracellular space] <-> H+ [cytosol] + HYXN [cytosol]
   Genes: A606_RS02875

35. Dipeptide transport via ABC system (gly-pro-L), EC 3.A.1.5.-
   H2O [cytosol] + ATP [cytosol] + gly-pro-L [extracellular space] -> ADP [cytosol] + Phosphate [cytosol] + H+ [cytosol] + gly-pro-L [cytosol]
   Genes: A606_RS00115 or A606_RS02545 or A606_RS00105

36. sulfate transport in via proton symport, EC 2.A.53.-.-
   Sulfate [extracellular space] + H+ [extracellular space] <-> Sulfate [cytosol] + H+ [cytosol]
   Genes: A606_RS01480

37. cytochrome-c oxidase (H+/e- = 2), EC 1.9.3.1
   0.5 O2 [cytosol] + 6 H+ [cytosol] + 2 Cytochrome c2+ [cytosol] <-> H2O [cytosol] + 4 H+ [extracellular space] + 2 Cytochrome c3+ [cytosol]
   Genes: A606_RS04615 and A606_RS03275 and A606_RS04630 and A606_RS11560

38. Gly-Leu ABC transporters, EC 3.A.1.5.-
   H2O [cytosol] + ATP [cytosol] + Gly-Leu [extracellular space] -> ADP [cytosol] + Phosphate [cytosol] + H+ [cytosol] + Gly-Leu [cytosol]
   Genes: A606_RS00115 or A606_RS02545 or A606_RS00105

39. TYRt6, EC 2.A.3.1.-
   H+ [extracellular space] + L-Tyrosine [extracellular space] <-> H+ [cytosol] + L-Tyrosine [cytosol]
   Genes: A606_RS00445

40. O2 transport via diffusion
   O2 [extracellular space] <-> O2 [cytosol]

41. choline transport via proton symport
   H+ [extracellular space] + Choline [extracellular space] <-> H+ [cytosol] + Choline [cytosol]
   Genes: A606_RS02410 and A606_RS06225

42. Dipeptide transport via ABC system (gly-glu)
   H2O [cytosol] + ATP [cytosol] + gly-glu-L [extracellular space] -> ADP [cytosol] + Phosphate [cytosol] + H+ [cytosol] + gly-glu-L [cytosol]
   Genes: A606_RS00115 or A606_RS02545 or A606_RS00105

43. oligopeptide-transporting ATPase, EC 3.6.3.23, 3.A.1.5.-
   H2O [cytosol] + ATP [cytosol] + Ala-Gln [extracellular space] -> ADP [cytosol] + Phosphate [cytosol] + H+ [cytosol] + Ala-Gln [cytosol]
   Genes: A606_RS00115 or A606_RS02545 or A606_RS00105

44. Uracil permease, EC 2.A.40.-.-
   H+ [extracellular space] + Uracil [extracellular space] <-> H+ [cytosol] + Uracil [cytosol]
   Genes: A606_RS06580

45. Dipeptide transport via ABC system (met-ala), EC 3.A.1.5.-
   H2O [cytosol] + ATP [cytosol] + met-L-ala-L [extracellular space] -> ADP [cytosol] + Phosphate [cytosol] + H+ [cytosol] + met-L-ala-L [cytosol]
   Genes: A606_RS00115 or A606_RS02545 or A606_RS00105

46. Dipeptide transport via ABC system (gly-asn), EC 3.A.1.5.-
   H2O [cytosol] + ATP [cytosol] + gly-asn-L [extracellular space] -> ADP [cytosol] + Phosphate [cytosol] + H+ [cytosol] + gly-asn-L [cytosol]
   Genes: A606_RS00115 or A606_RS02545 or A606_RS00105

47. oligopeptide-transporting ATPase, EC 3.6.3.23, 3.A.1.5.-
   H2O [cytosol] + ATP [cytosol] + Ala-His [extracellular space] -> ADP [cytosol] + Phosphate [cytosol] + H+ [cytosol] + Ala-His [cytosol]
   Genes: A606_RS00115 or A606_RS02545 or A606_RS00105

48. PHEt6, EC 2.A.3.1.-
   L-Phenylalanine [extracellular space] + H+ [extracellular space] <-> L-Phenylalanine [cytosol] + H+ [cytosol]
   Genes: A606_RS00445

49. CO2 transporter via diffusion
   CO2 [extracellular space] <-> CO2 [cytosol]

50. chlorideion transport out via diffusion
   Cl- [extracellular space] -> Cl- [cytosol]

51. Copper transport via ABC system
   H2O [cytosol] + ATP [cytosol] + Cu2+ [extracellular space] -> ADP [cytosol] + Phosphate [cytosol] + Cu2+ [cytosol] + H+ [cytosol]
   Genes: A606_RS00530 and A606_RS10325

52. Copper-transporting ATPase, EC 3.6.3.-, 3.6.3.4, 3.A.3.-.-
   H2O [cytosol] + ATP [cytosol] + Cu2+ [cytosol] -> ADP [cytosol] + Phosphate [cytosol] + Cu2+ [extracellular space] + H+ [cytosol]
   Genes: A606_RS00530 and A606_RS10325

53. Mg2+-importing ATPase, EC 3.6.3.2, 7.2.2.m
   H2O [cytosol] + ATP [cytosol] + Mg [extracellular space] -> ADP [cytosol] + Phosphate [cytosol] + H+ [cytosol] + Mg [cytosol]

54. magnesium transport in/out via permease (no H+), EC 1.A.35.-.-
   Mg [cytosol] <-> Mg [extracellular space]
   Genes: A606_RS07735

55. EX_pro_L_e
   L-Proline [cytosol] <-> L-Proline [extracellular space]
   Genes: A606_RS01855 and A606_RS03865

56. L-proline transport in via proton symport
   H+ [extracellular space] + L-Proline [extracellular space] <-> H+ [cytosol] + L-Proline [cytosol]
   Genes: A606_RS01855 and A606_RS03865

Subsystem: Transport